One subsystem of 1005999.13 (emmamglass/ProbioticsAndWomensHealth), a genome-scale metabolic model of Leminorella grimontii ATCC 33999 = DSM 5078: 9 reactions and 16 genes.
The model file names no subsystems; reactions are grouped by the subsystem or pathway that their identifiers have in BiGG, VMH, KEGG or MetaCyc, so a group may be only a fragment of its pathway.
Identifiers like mick:B1A86_00009920 are KEGG genes, often of other species, which seem to stand in for this genome's matching genes.

1. 5-carboxymethyl-2-hydroxymuconic-semialdehyde:NAD+ oxidoreductase, EC 1.1.1.312, 1.2.1.45, 1.2.1.60
   5-Carboxymethyl-2-hydroxymuconic semialdehyde + H2O + NAD ⇌ 5-Carboxymethyl-2-hydroxymuconate + NADH + 2 H+  (cytosol)
   Genes: mick:B1A86_00009920

2. 5-Carboxymethyl-2-Hydroxymuconate Delta2,Delta4-2-Oxo,Delta3-Isomerase, EC 5.3.3.10
   5-Carboxymethyl-2-hydroxymuconate ⇌ 5-Carboxy-2-oxohept-3-enedioate  (cytosol)
   Genes: lri:NCTC12151_00468

3. 3,4-Dihydroxyphenylglycolaldehyde Reductase, EC 1.1.1.1
   3,4-Dihydroxymandelaldehyde + NADH + H+ ⇌ 3,4-Dihydroxyphenylethyleneglycol + NAD  (cytosol)
   Genes: lri:NCTC12151_01470 or bxe:Bxe_C1266 or sky:D0C37_30045 or reh:H16_B1699 or nir:NSED_06790 or rpa:RPA2018

4. L-Tyrosine Phenol-Lyase (Deaminating; Pyruvate-Forming), EC 4.1.99.2
   H2O + L-Tyrosine → Phenol + NH3 + Pyruvate  (cytosol)
   Genes: lri:NCTC12151_02412

5. rxn01203, EC 4.1.2.-
   Pyruvate + 4-Oxobutanoate ⇌ 2,4-Dihydroxyhept-2-enedioate  (cytosol)
   Genes: mint:C7M51_02425

6. Gentisate:oxygen 1,2-oxidoreductase (decyclizing), EC 1.13.11.4
   O2 + Gentisate → Maleylpyruvate + H+  (cytosol)
   Genes: prag:EKN56_19235

7. 3-Maleylpyruvate cis-trans-isomerase, EC 5.2.1.2, 5.2.1.4
   Maleylpyruvate ⇌ 3-Fumarylpyruvate  (cytosol)
   Genes: prag:EKN56_19225

8. 3-Fumarylpyruvate Fumarylhydrolase, EC 3.7.1.-, 3.7.1.20, 3.7.1.5
   3-Fumarylpyruvate + H2O → Pyruvate + H+ + Fumarate  (cytosol)
   Genes: gao:A2G06_03065 or prag:EKN56_19230 or put:PT7_3548

9. 3,4-Dihydroxy-L-Phenylalanine:Oxygen 4,5-Oxidoreductase (Recyclizing), EC 1.13.11.-, 1.13.11.29
   L-Dopa + O2 → 4-(L-Alanin-3-yl)-2-hydroxy-cis,cis-muconate 6-semialdehyde + H+  (cytosol)
   Genes: lri:NCTC12151_02765

Genes: mick:B1A86_00009920, lri:NCTC12151_00468, gao:A2G06_03065, prag:EKN56_19230, put:PT7_3548, lri:NCTC12151_01470, bxe:Bxe_C1266, sky:D0C37_30045, reh:H16_B1699, nir:NSED_06790, rpa:RPA2018, lri:NCTC12151_02412, prag:EKN56_19235, prag:EKN56_19225, lri:NCTC12151_02765, mint:C7M51_02425

Subsystem: Tyrosine metabolism